Drug metabolism - cytochrome P450 in an organism or community that the file does not name
Subsystem of Mergem of model_cgriseus translated to metanetx (mergem v1.1.0) (natJimenez/eukaryo_methods), a genome-scale metabolic model of an organism or community that the file does not name. It holds 57 reactions and 146 genes.
The model file names no subsystems; reactions are grouped by the subsystem or pathway that their identifiers have in BiGG, VMH, KEGG or MetaCyc, so a group may be only a fragment of its pathway.

- UDP-glucuronate + Morphine ⇌ Morphine-3-glucuronide + UDP in the extracellular. Morphine + UDP-glucuronate <=> Morphine-3-glucuronide + UDP (EC 2.4.1.17), encoded by EGW12011_1 or EGW00191_1 or EGW05451_1 or EGW13602_1 or EGV91482_1 or EGW05453_1 or EGW12010_1 or EGW06540_1 or EGW05318_1 or EGW05452_1 or EGW12012_1.
- UDP-glucuronate + Morphine ⇌ UDP + Morphine-6-glucuronide in the cytoplasmic. Morphine + UDP-glucuronate <=> Morphine-6-glucuronide + UDP (EC 2.4.1.17), encoded by EGW12010_1 or EGW05453_1 or EGW12012_1 or EGW06540_1 or EGW05318_1 or EGW05452_1 or EGV91482_1 or EGW05451_1 or EGW13602_1 or EGW12011_1 or EGW00191_1.
- NADH + Aldophosphamide + H+ ⇌ Alcophosphamide + NAD+ in the extracellular. Aldophosphamide + NADH + H+ <=> Alcophosphamide + NAD+ (EC 1.1.1.1), encoded by EGW03288_1 or EGV91949_1 or EGW03289_1 or EGW15117_1 or EGW12439_1 or EGW15111_1 or EGW14413_1.
- Ifosfamide ⇌ Dechloroethylcyclophosphamide + Chloroacetaldehyde in the cytoplasmic. Ifosfamide <=> Dechloroethylcyclophosphamide + Chloroacetaldehyde (EC 1.14.14.1), encoded by EGW12120_1 or EGV94226_1 or EGV99309_1 or EGW10678_1 or EGV93515_1 or EGV95496_1 or EGV95895_1 or EGW14144_1 or EGW06422_1 or EGW10675_1 or EGV95174_1 or EGV95492_1 or EGW10540_1 or EGW07350_1 or EGV95893_1 or EGW06426_1 or EGV95173_1 or EGW12122_1 or EGW04178_1 or EGW04815_1 or EGW10541_1 or EGW14145_1 or EGW12817_1 or EGV95491_1 or EGV99122_1 or EGW06425_1 or EGW06424_1 or EGW02098_1 or EGV99123_1 or EGV95494_1 or EGW04814_1 or EGV97335_1 or EGV97337_1 or EGW06420_1 or EGW10673_1 or EGW10674_1 or EGV95493_1 or EGW10676_1 or EGW13195_1 or EGW15275_1 or EGV96296_1 or EGW12471_1 or EGW12818_1 or EGV93386_1 or EGW03088_1 or EGV95894_1 or EGV95175_1 or EGW02097_1 or EGW12121_1 or EGV97526_1 or EGW14816_1 or EGW10542_1 or EGW10545_1 or EGW10677_1 or EGW12472_1 or EGW13565_1 or EGV97799_1 or EGW03894_1 or EGW14815_1 or EGV95172_1 or EGW06423_1 or EGW12186_1 or EGW02827_1.
- Ifosfamide ⇌ 2-Dechloroethylifosfamide + Chloroacetaldehyde in the cytoplasmic. Ifosfamide <=> 2-Dechloroethylifosfamide + Chloroacetaldehyde (EC 1.14.14.1), encoded by EGV97799_1 or EGV99122_1 or EGV95494_1 or EGW12818_1 or EGW10676_1 or EGW14816_1 or EGV95491_1 or EGW10541_1 or EGV99123_1 or EGW02827_1 or EGW06423_1 or EGV97526_1 or EGW07350_1 or EGW04814_1 or EGW06420_1 or EGV99309_1 or EGV97337_1 or EGW13565_1 or EGW12120_1 or EGV96296_1 or EGW04815_1 or EGW10540_1 or EGW13195_1 or EGW10545_1 or EGV94226_1 or EGW04178_1 or EGW10542_1 or EGV95492_1 or EGW12121_1 or EGV93515_1 or EGW03088_1 or EGW12817_1 or EGV97335_1 or EGW15275_1 or EGV95493_1 or EGW10678_1 or EGW06422_1 or EGW12471_1 or EGV95174_1 or EGW06425_1 or EGW12122_1 or EGV95173_1 or EGV93386_1 or EGW10674_1 or EGV95172_1 or EGW10677_1 or EGV95496_1 or EGW03894_1 or EGW02098_1 or EGW10673_1 or EGW14815_1 or EGW12186_1 or EGW14144_1 or EGW14145_1 or EGV95893_1 or EGV95894_1 or EGW10675_1 or EGW02097_1 or EGW06424_1 or EGW06426_1 or EGV95895_1 or EGW12472_1 or EGV95175_1.
- Aldophosphamide ⇌ Phosphoramide mustard + Acrolein in the cytoplasmic. Aldophosphamide <=> Phosphoramide mustard + Acrolein, no gene assigned.
- Aldoifosfamide ⇌ Isophosphoramide mustard + Acrolein in the cytoplasmic. Aldoifosfamide <=> Isophosphoramide mustard + Acrolein, no gene assigned.
- Glutathione + Aldophosphamide ⇌ H2O + 4-Glutathionyl cyclophosphamide in the peroxisome. Aldophosphamide + Glutathione <=> 4-Glutathionyl cyclophosphamide + H2O (EC 2.5.1.18), encoded by EGW14572_1 or EGW06601_1 or EGV91649_1 or EGW12154_1 or EGW12153_1 or EGW04469_1 or EGW12156_1 or EGW04470_1 or EGW05930_1 or EGV91940_1 or EGW15146_1 or EGW12370_1 or EGW13751_1 or EGV93987_1 or EGW12783_1 or EGW12784_1 or EGW07643_1 or EGW07519_1 or EGW12369_1 or EGV93988_1 or EGW07644_1 or EGW02408_1 or EGV96904_1 or EGW12782_1 or EGW04468_1 or EGW13749_1 or EGW12155_1.
- NAD+ + 4-Hydroxy-5-phenyltetrahydro-1,3-oxazin-2-one ⇌ 5-Phenyl-1,3-oxazinane-2,4-dione + NADH + H+ in the extracellular. 4-Hydroxy-5-phenyltetrahydro-1,3-oxazin-2-one + NAD+ <=> 5-Phenyl-1,3-oxazinane-2,4-dione + NADH + H+ (EC 1.1.1.1), encoded by EGW12439_1 or EGW03288_1 or EGV91949_1 or EGW15117_1 or EGW03289_1 or EGW14413_1 or EGW15111_1.
- Oxygen + NADPH + Tamoxifen + H+ ⇌ NADP+ + Tamoxifen N-oxide + H2O in the cytoplasmic. Tamoxifen + Oxygen + NADPH + H+ <=> Tamoxifen N-oxide + NADP+ + H2O (EC 1.14.13.8), encoded by EGW09227_1 or EGW10324_1 or EGW03295_1 or EGW10326_1 or EGW03294_1.
- Citalopram ⇌ Demethylcitalopram in the cytoplasmic. Citalopram <=> Demethylcitalopram (EC 1.14.14.1), encoded by EGW10545_1 or EGV95893_1 or EGV93386_1 or EGV95496_1 or EGW10676_1 or EGW14816_1 or EGV97337_1 or EGW03894_1 or EGW06424_1 or EGV93515_1 or EGV99309_1 or EGV95894_1 or EGW10675_1 or EGV96296_1 or EGW04814_1 or EGW12122_1 or EGW12186_1 or EGW12471_1 or EGW03088_1 or EGW04815_1 or EGW10678_1 or EGW02827_1 or EGV95173_1 or EGW12818_1 or EGW13565_1 or EGW14144_1 or EGV95492_1 or EGW06423_1 or EGW13195_1 or EGV94226_1 or EGW02097_1 or EGW10673_1 or EGW10677_1 or EGV95175_1 or EGW07350_1 or EGW14815_1 or EGW12472_1 or EGW06425_1 or EGW12121_1 or EGW15275_1 or EGW12120_1 or EGV97799_1 or EGV95174_1 or EGV99122_1 or EGW10540_1 or EGW14145_1 or EGW10541_1 or EGV95494_1 or EGW04178_1 or EGV95895_1 or EGW06422_1 or EGW12817_1 or EGV95172_1 or EGW10542_1 or EGV99123_1 or EGW02098_1 or EGV97335_1 or EGV95491_1 or EGV97526_1 or EGW06420_1 or EGV95493_1 or EGW06426_1 or EGW10674_1.
- Oxygen + Demethylcitalopram + H2O ⇌ Citalopram aldehyde + Methylamine + Hydrogen peroxide in the cytoplasmic. Demethylcitalopram + Oxygen + H2O <=> Citalopram aldehyde + Methylamine + Hydrogen peroxide, no gene assigned.
- Oxygen + Didemethylcitalopram + H2O ⇌ Citalopram aldehyde + Ammonia + Hydrogen peroxide in the cytoplasmic. Didemethylcitalopram + H2O + Oxygen <=> Citalopram aldehyde + Ammonia + Hydrogen peroxide, no gene assigned.
- Citalopram aldehyde + Oxygen + H2O ⇌ Hydrogen peroxide + Citalopram propionic acid in the cytoplasmic. Citalopram aldehyde + H2O + Oxygen <=> Citalopram propionic acid + Hydrogen peroxide (EC 1.2.3.1), encoded by EGW09293_1 or EGV99451_1 or EGW11978_1 or EGW11977_1 or EGV99450_1 or EGV92176_1.
- Citalopram + Oxygen + H2O ⇌ Citalopram aldehyde + Hydrogen peroxide + Dimethylamine in the cytoplasmic. Citalopram + Oxygen + H2O <=> Citalopram aldehyde + Dimethylamine + Hydrogen peroxide, no gene assigned.
- Demethylcitalopram ⇌ Didemethylcitalopram in the cytoplasmic. Demethylcitalopram <=> Didemethylcitalopram (EC 1.14.14.1), encoded by EGV95174_1 or EGW04815_1 or EGW06426_1 or EGW12120_1 or EGW06424_1 or EGW14815_1 or EGV97799_1 or EGW12121_1 or EGV99309_1 or EGW02097_1 or EGW10678_1 or EGW10545_1 or EGV96296_1 or EGV95172_1 or EGV97526_1 or EGW14145_1 or EGW03088_1 or EGW12818_1 or EGV97337_1 or EGW12122_1 or EGW15275_1 or EGW13195_1 or EGV99123_1 or EGW04178_1 or EGV95893_1 or EGV95173_1 or EGV95493_1 or EGV95175_1 or EGV95496_1 or EGW06422_1 or EGW10541_1 or EGW06423_1 or EGW07350_1 or EGV95894_1 or EGW12186_1 or EGW12471_1 or EGW03894_1 or EGW10673_1 or EGV97335_1 or EGW12472_1 or EGW04814_1 or EGW10540_1 or EGW14144_1 or EGW13565_1 or EGW06420_1 or EGV94226_1 or EGV95491_1 or EGV95494_1 or EGW10542_1 or EGW02098_1 or EGW10677_1 or EGW12817_1 or EGV93386_1 or EGV99122_1 or EGV95895_1 or EGW02827_1 or EGW06425_1 or EGW14816_1 or EGV95492_1 or EGW10676_1 or EGW10675_1 or EGV93515_1 or EGW10674_1.
- H+ + NADPH + N-Desmethyltamoxifen + Oxygen ⇌ Endoxifen + H2O + NADP+ in the nuclear. N-Desmethyltamoxifen + NADPH + Oxygen + H+ <=> Endoxifen + NADP+ + H2O (EC 1.14.14.1), encoded by EGV95172_1 or EGV95175_1 or EGW12122_1 or EGV95496_1 or EGV95893_1 or EGW12817_1 or EGW12472_1 or EGW06426_1 or EGV95493_1 or EGW14144_1 or EGW14816_1 or EGW03088_1 or EGW10678_1 or EGV99309_1 or EGW10542_1 or EGW12471_1 or EGV94226_1 or EGW07350_1 or EGV95173_1 or EGW04814_1 or EGW15275_1 or EGW06424_1 or EGV99123_1 or EGW04815_1 or EGV95895_1 or EGV97799_1 or EGW13565_1 or EGV95491_1 or EGW12186_1 or EGW06420_1 or EGW02827_1 or EGW10677_1 or EGV97526_1 or EGW12120_1 or EGV95492_1 or EGW10545_1 or EGV97337_1 or EGV93386_1 or EGW06423_1 or EGV95894_1 or EGW10541_1 or EGW14145_1 or EGV97335_1 or EGW14815_1 or EGW03894_1 or EGW12818_1 or EGW06425_1 or EGW10674_1 or EGV95174_1 or EGW10675_1 or EGW10540_1 or EGW10673_1 or EGW02098_1 or EGW02097_1 or EGW13195_1 or EGV93515_1 or EGW10676_1 or EGV95494_1 or EGV96296_1 or EGV99122_1 or EGW12121_1 or EGW06422_1 or EGW04178_1.
- Oxygen + H2O + Citalopram ⇌ Dimethylamine + Hydrogen peroxide + Citalopram aldehyde in the mitochondria. Citalopram + Oxygen + H2O <=> Citalopram aldehyde + Dimethylamine + Hydrogen peroxide (EC 1.4.3.4), encoded by EGV97091_1 or EGV97092_1.
- H2O + Oxygen + Didemethylcitalopram ⇌ Hydrogen peroxide + Citalopram aldehyde + Ammonia in the mitochondria. Didemethylcitalopram + H2O + Oxygen <=> Citalopram aldehyde + Ammonia + Hydrogen peroxide (EC 1.4.3.4), encoded by EGV97091_1 or EGV97092_1.
- Oxygen + H2O + Demethylcitalopram ⇌ Hydrogen peroxide + Methylamine + Citalopram aldehyde in the mitochondria. Demethylcitalopram + Oxygen + H2O <=> Citalopram aldehyde + Methylamine + Hydrogen peroxide (EC 1.4.3.4), encoded by EGV97092_1 or EGV97091_1.
- 2-Phenyl-1,3-propanediol monocarbamate + NAD+ ⇌ NADH + H+ + 3-Carbamoyl-2-phenylpropionaldehyde in the extracellular. 2-Phenyl-1,3-propanediol monocarbamate + NAD+ <=> 3-Carbamoyl-2-phenylpropionaldehyde + NADH + H+ (EC 1.1.1.1), encoded by EGW12439_1 or EGW14413_1 or EGW03288_1 or EGW03289_1 or EGW15117_1 or EGV91949_1 or EGW15111_1.
- Citalopram ⇌ Citalopram N-oxide in the cytoplasmic. Citalopram <=> Citalopram N-oxide (EC 1.14.14.1), encoded by EGV95492_1 or EGV95895_1 or EGW10678_1 or EGV96296_1 or EGW14816_1 or EGW10676_1 or EGV95494_1 or EGV99123_1 or EGW14145_1 or EGW12472_1 or EGW12121_1 or EGV95491_1 or EGW10540_1 or EGW04814_1 or EGW13195_1 or EGW10541_1 or EGV93515_1 or EGV95175_1 or EGW10674_1 or EGW12471_1 or EGV95174_1 or EGW12817_1 or EGV95173_1 or EGW03088_1 or EGV97335_1 or EGW02098_1 or EGW07350_1 or EGV97799_1 or EGV97526_1 or EGV99122_1 or EGV99309_1 or EGW12186_1 or EGV95172_1 or EGW15275_1 or EGV97337_1 or EGW06422_1 or EGV95894_1 or EGW02097_1 or EGW02827_1 or EGW10545_1 or EGV95496_1 or EGW04178_1 or EGW06426_1 or EGW12120_1 or EGW13565_1 or EGV95893_1 or EGV94226_1 or EGW06420_1 or EGW06424_1 or EGW10673_1 or EGV95493_1 or EGW14144_1 or EGW03894_1 or EGV93386_1 or EGW10675_1 or EGW06423_1 or EGW10677_1 or EGW12122_1 or EGW04815_1 or EGW12818_1 or EGW06425_1 or EGW10542_1 or EGW14815_1.
- UDP-glucuronate + Morphine ⇌ UDP + Morphine-3-glucuronide in the cytoplasmic. Morphine + UDP-glucuronate <=> Morphine-3-glucuronide + UDP (EC 2.4.1.17), encoded by EGW12010_1 or EGW05453_1 or EGW12012_1 or EGV91482_1 or EGW13602_1 or EGW05318_1 or EGW00191_1 or EGW05451_1 or EGW06540_1 or EGW05452_1 or EGW12011_1.
- UDP-glucuronate + Codeine ⇌ Codeine-6-glucuronide + UDP in the extracellular. UDP-glucuronate + Codeine <=> UDP + Codeine-6-glucuronide (EC 2.4.1.17), encoded by EGW00191_1 or EGW12012_1 or EGW05452_1 or EGW06540_1 or EGW12011_1 or EGW05318_1 or EGV91482_1 or EGW05451_1 or EGW05453_1 or EGW12010_1 or EGW13602_1.
- Monoethylglycinexylidide + H2O ⇌ N-Ethylglycine + 2,6-Dimethylaniline in the extracellular. Monoethylglycinexylidide + H2O <=> 2,6-Dimethylaniline + N-Ethylglycine (EC 3.1.1.1), encoded by EGW11230_1 or EGW14864_1 or EGV97338_1 or EGW00046_1 or EGV97019_1 or EGW09802_1 or EGV97020_1 or EGW09803_1 or EGW11228_1 or EGW14861_1 or EGW11232_1 or EGW11236_1 or EGW11237_1 or EGW00045_1 or EGW11229_1 or EGV97340_1 or EGW14862_1 or EGW11233_1 or EGV97341_1 or EGW09806_1 or EGW11231_1 or EGW09807_1 or EGV97339_1 or EGV97342_1 or EGV97018_1.
- Lidocaine + H2O ⇌ 2,6-Dimethylaniline + N,N-Diethylglycine in the extracellular. Lidocaine + H2O <=> 2,6-Dimethylaniline + N,N-Diethylglycine (EC 3.1.1.1), encoded by EGW11230_1 or EGW00045_1 or EGW11237_1 or EGW14862_1 or EGV97341_1 or EGV97339_1 or EGV97020_1 or EGV97342_1 or EGW11229_1 or EGW11236_1 or EGW11228_1 or EGV97018_1 or EGW11231_1 or EGV97019_1 or EGW09802_1 or EGW09806_1 or EGW09807_1 or EGW00046_1 or EGW14861_1 or EGV97338_1 or EGW14864_1 or EGW11232_1 or EGV97340_1 or EGW11233_1 or EGW09803_1.
- Citalopram ⇌ Demethylcitalopram in the nuclear. Citalopram <=> Demethylcitalopram (EC 1.14.14.1), encoded by EGV95893_1 or EGV94226_1 or EGW02827_1 or EGV95173_1 or EGV95174_1 or EGW14815_1 or EGW04815_1 or EGW06420_1 or EGW12120_1 or EGW06423_1 or EGW10674_1 or EGW03894_1 or EGW06426_1 or EGV97335_1 or EGW12122_1 or EGW12817_1 or EGW12471_1 or EGV95494_1 or EGW14816_1 or EGW02097_1 or EGW10677_1 or EGV96296_1 or EGV95491_1 or EGW12818_1 or EGW13195_1 or EGV95493_1 or EGV97526_1 or EGW13565_1 or EGW02098_1 or EGV95172_1 or EGV95175_1 or EGV95492_1 or EGV95895_1 or EGV93515_1 or EGV93386_1 or EGV97337_1 or EGV97799_1 or EGV99123_1 or EGW10541_1 or EGW04814_1 or EGW10542_1 or EGW14145_1 or EGW12186_1 or EGW04178_1 or EGW06425_1 or EGW10540_1 or EGW15275_1 or EGW07350_1 or EGV95496_1 or EGW10545_1 or EGW12121_1 or EGV95894_1 or EGW06422_1 or EGW10675_1 or EGW10678_1 or EGV99309_1 or EGW10673_1 or EGW12472_1 or EGW10676_1 or EGW14144_1 or EGV99122_1 or EGW06424_1 or EGW03088_1.
- Demethylcitalopram ⇌ Didemethylcitalopram in the nuclear. Demethylcitalopram <=> Didemethylcitalopram (EC 1.14.14.1), encoded by EGW12122_1 or EGW03088_1 or EGW06426_1 or EGV95894_1 or EGW04814_1 or EGW12472_1 or EGV95895_1 or EGW10676_1 or EGW15275_1 or EGW10545_1 or EGW12186_1 or EGV95496_1 or EGW10677_1 or EGV99122_1 or EGV97335_1 or EGV95493_1 or EGW06422_1 or EGV93515_1 or EGW10674_1 or EGV95893_1 or EGV95491_1 or EGW10541_1 or EGW12121_1 or EGV96296_1 or EGW02098_1 or EGW03894_1 or EGV95172_1 or EGW14144_1 or EGW06423_1 or EGV99123_1 or EGW10678_1 or EGV99309_1 or EGW04815_1 or EGW12817_1 or EGW04178_1 or EGW10542_1 or EGW13565_1 or EGV94226_1 or EGW12120_1 or EGW06424_1 or EGW10540_1 or EGV97799_1 or EGW10673_1 or EGV97526_1 or EGW14145_1 or EGV93386_1 or EGV95492_1 or EGW14816_1 or EGV95174_1 or EGW07350_1 or EGW13195_1 or EGV95175_1 or EGW12471_1 or EGV95494_1 or EGV95173_1 or EGW06425_1 or EGW14815_1 or EGW02827_1 or EGW10675_1 or EGW06420_1 or EGW12818_1 or EGW02097_1 or EGV97337_1.
- Lidocaine ⇌ Monoethylglycinexylidide in the nuclear. Lidocaine <=> Monoethylglycinexylidide (EC 1.14.14.1), encoded by EGW14815_1 or EGV97799_1 or EGW06423_1 or EGV95493_1 or EGW12817_1 or EGV95894_1 or EGV97337_1 or EGV99309_1 or EGV95893_1 or EGW10673_1 or EGW10675_1 or EGW06422_1 or EGV95491_1 or EGW06425_1 or EGW13565_1 or EGW12122_1 or EGV93515_1 or EGV95173_1 or EGW06420_1 or EGV95172_1 or EGW07350_1 or EGV95496_1 or EGW10676_1 or EGW03088_1 or EGW12471_1 or EGW12121_1 or EGW04178_1 or EGV95492_1 or EGV99122_1 or EGW04814_1 or EGW10540_1 or EGW03894_1 or EGW14145_1 or EGW10678_1 or EGV94226_1 or EGW12472_1 or EGV96296_1 or EGW14144_1 or EGW12186_1 or EGW14816_1 or EGW10541_1 or EGW02827_1 or EGW06426_1 or EGW13195_1 or EGW12818_1 or EGV95175_1 or EGV99123_1 or EGW10542_1 or EGV95895_1 or EGW02098_1 or EGV95174_1 or EGW10677_1 or EGW15275_1 or EGW10545_1 or EGW12120_1 or EGV97335_1 or EGV97526_1 or EGV93386_1 or EGV95494_1 or EGW06424_1 or EGW02097_1 or EGW04815_1 or EGW10674_1.
- Citalopram + Oxygen + H2O ⇌ Citalopram aldehyde + Hydrogen peroxide + Dimethylamine in the peroxisome. Citalopram + Oxygen + H2O <=> Citalopram aldehyde + Dimethylamine + Hydrogen peroxide (EC 1.4.3.4), encoded by EGV97092_1 or EGV97091_1.
- Oxygen + H2O + Demethylcitalopram ⇌ Citalopram aldehyde + Methylamine + Hydrogen peroxide in the peroxisome. Demethylcitalopram + Oxygen + H2O <=> Citalopram aldehyde + Methylamine + Hydrogen peroxide (EC 1.4.3.4), encoded by EGV97091_1 or EGV97092_1.
- Oxygen + Didemethylcitalopram + H2O ⇌ Citalopram aldehyde + Ammonia + Hydrogen peroxide in the peroxisome. Didemethylcitalopram + H2O + Oxygen <=> Citalopram aldehyde + Ammonia + Hydrogen peroxide (EC 1.4.3.4), encoded by EGV97091_1 or EGV97092_1.
- Aldophosphamide + Glutathione ⇌ H2O + 4-Glutathionyl cyclophosphamide in the cytoplasmic. Aldophosphamide + Glutathione <=> 4-Glutathionyl cyclophosphamide + H2O (EC 2.5.1.18), encoded by EGW06601_1 or EGW07644_1 or EGW12783_1 or EGW02408_1 or EGV91649_1 or EGW12156_1 or EGW04469_1 or EGW04470_1 or EGW12153_1 or EGW12154_1 or EGW12370_1 or EGW12155_1 or EGW13751_1 or EGW12369_1 or EGW12784_1 or EGW13749_1 or EGW07519_1 or EGV93988_1 or EGV91940_1 or EGW05930_1 or EGV96904_1 or EGW12782_1 or EGW14572_1 or EGW15146_1 or EGW04468_1 or EGW07643_1 or EGV93987_1.
- 4-Hydroxy-5-phenyltetrahydro-1,3-oxazin-2-one + NAD+ ⇌ NADH + 5-Phenyl-1,3-oxazinane-2,4-dione + H+ in the cytoplasmic. 4-Hydroxy-5-phenyltetrahydro-1,3-oxazin-2-one + NAD+ <=> 5-Phenyl-1,3-oxazinane-2,4-dione + NADH + H+ (EC 1.1.1.1), encoded by EGW15111_1 or EGV91949_1 or EGW03288_1 or EGW15117_1 or EGW14413_1 or EGW03289_1 or EGW12439_1.
- H+ + NADPH + Lidocaine + Oxygen ⇌ H2O + NADP+ + 3-Hydroxylidocaine in the nuclear. Lidocaine + NADPH + Oxygen + H+ <=> 3-Hydroxylidocaine + NADP+ + H2O (EC 1.14.14.1), encoded by EGW12120_1 or EGW12186_1 or EGW12471_1 or EGW06422_1 or EGV95895_1 or EGW10540_1 or EGW10677_1 or EGW02098_1 or EGW10673_1 or EGV95494_1 or EGW02827_1 or EGV95492_1 or EGW04814_1 or EGW12472_1 or EGW12818_1 or EGV95496_1 or EGV95175_1 or EGW03894_1 or EGW10675_1 or EGV97799_1 or EGV94226_1 or EGW06420_1 or EGW10678_1 or EGV93386_1 or EGW10676_1 or EGV95172_1 or EGW10542_1 or EGW06426_1 or EGW12122_1 or EGV95173_1 or EGW04178_1 or EGV97337_1 or EGW14145_1 or EGW13195_1 or EGW12817_1 or EGW15275_1 or EGW06423_1 or EGW02097_1 or EGW10541_1 or EGV97335_1 or EGW14144_1 or EGV99122_1 or EGV93515_1 or EGV95491_1 or EGV97526_1 or EGW03088_1 or EGW13565_1 or EGW14816_1 or EGV96296_1 or EGW14815_1 or EGW10545_1 or EGW10674_1 or EGW06424_1 or EGW04815_1 or EGV99123_1 or EGV95493_1 or EGV99309_1 or EGW07350_1 or EGV95894_1 or EGV95893_1 or EGV95174_1 or EGW06425_1 or EGW12121_1.
- Tamoxifen + Oxygen + H+ + NADPH ⇌ Tamoxifen N-oxide + NADP+ + H2O in the extracellular. Tamoxifen + Oxygen + NADPH + H+ <=> Tamoxifen N-oxide + NADP+ + H2O (EC 1.14.13.8), encoded by EGW09227_1 or EGW03295_1 or EGW10326_1 or EGW10324_1 or EGW03294_1.
- Citalopram ⇌ Citalopram N-oxide in the nuclear. Citalopram <=> Citalopram N-oxide (EC 1.14.14.1), encoded by EGV99123_1 or EGW03894_1 or EGV95491_1 or EGW12817_1 or EGW12472_1 or EGW13195_1 or EGW12471_1 or EGW10678_1 or EGV97337_1 or EGV99122_1 or EGV93386_1 or EGW03088_1 or EGW02097_1 or EGW06423_1 or EGW14144_1 or EGV97799_1 or EGW10675_1 or EGV95492_1 or EGW14816_1 or EGV95895_1 or EGW02098_1 or EGW13565_1 or EGW12120_1 or EGW10540_1 or EGW04178_1 or EGV93515_1 or EGV99309_1 or EGW02827_1 or EGW07350_1 or EGV95893_1 or EGW06425_1 or EGW12121_1 or EGW14815_1 or EGV95175_1 or EGV95496_1 or EGW04815_1 or EGV95172_1 or EGW06424_1 or EGW10674_1 or EGW10677_1 or EGW12818_1 or EGV95493_1 or EGW06422_1 or EGW15275_1 or EGW06426_1 or EGW10542_1 or EGW10673_1 or EGV97526_1 or EGV95494_1 or EGW10676_1 or EGV94226_1 or EGW06420_1 or EGW12186_1 or EGV95174_1 or EGV95894_1 or EGW10541_1 or EGV95173_1 or EGV96296_1 or EGW14145_1 or EGW10545_1 or EGW04814_1 or EGW12122_1 or EGV97335_1.
- H+ + Tamoxifen + NADPH + Oxygen ⇌ H2O + NADP+ + Hydroxytamoxifen in the nuclear. Tamoxifen + NADPH + Oxygen + H+ <=> Hydroxytamoxifen + NADP+ + H2O (EC 1.14.14.1), encoded by EGV95175_1 or EGW04178_1 or EGW06422_1 or EGW06420_1 or EGV95496_1 or EGW12120_1 or EGV97337_1 or EGW10673_1 or EGW02827_1 or EGV99122_1 or EGW14815_1 or EGV95494_1 or EGV94226_1 or EGW10545_1 or EGW12817_1 or EGW06425_1 or EGW04815_1 or EGW10542_1 or EGW02097_1 or EGW14144_1 or EGV99309_1 or EGV95173_1 or EGV95493_1 or EGW10675_1 or EGW07350_1 or EGW12186_1 or EGV97335_1 or EGW03894_1 or EGW12121_1 or EGW06424_1 or EGW12472_1 or EGV95174_1 or EGV95893_1 or EGW10676_1 or EGW14816_1 or EGW10677_1 or EGW04814_1 or EGV95894_1 or EGW10678_1 or EGV97526_1 or EGW14145_1 or EGV97799_1 or EGV95492_1 or EGW02098_1 or EGW06423_1 or EGW12818_1 or EGW12471_1 or EGV95895_1 or EGW10540_1 or EGV95491_1 or EGV95172_1 or EGW03088_1 or EGW10674_1 or EGW12122_1 or EGV99123_1 or EGW15275_1 or EGV93386_1 or EGW13565_1 or EGW13195_1 or EGV93515_1 or EGV96296_1 or EGW10541_1 or EGW06426_1.
- NADPH + Oxygen + Lidocaine + H+ ⇌ NADP+ + 3-Hydroxylidocaine + H2O in the cytoplasmic. Lidocaine + NADPH + Oxygen + H+ <=> 3-Hydroxylidocaine + NADP+ + H2O (EC 1.14.14.1), encoded by EGW06420_1 or EGW02097_1 or EGV96296_1 or EGW02827_1 or EGV95174_1 or EGW14145_1 or EGV93386_1 or EGV97526_1 or EGW02098_1 or EGW10674_1 or EGW12471_1 or EGV95175_1 or EGW14816_1 or EGV95894_1 or EGV95496_1 or EGW06422_1 or EGV95895_1 or EGW10675_1 or EGW10540_1 or EGW10545_1 or EGW10541_1 or EGW06423_1 or EGW14144_1 or EGW10678_1 or EGV97337_1 or EGW10677_1 or EGW12818_1 or EGW06424_1 or EGW04814_1 or EGW12122_1 or EGW13195_1 or EGV95173_1 or EGV95492_1 or EGW06425_1 or EGW12817_1 or EGW12120_1 or EGV95491_1 or EGV95493_1 or EGW04178_1 or EGV95893_1 or EGW12186_1 or EGW10542_1 or EGW10676_1 or EGV94226_1 or EGW04815_1 or EGW14815_1 or EGV93515_1 or EGV99123_1 or EGV95172_1 or EGW12472_1 or EGW15275_1 or EGW12121_1 or EGW13565_1 or EGV99309_1 or EGW06426_1 or EGW07350_1 or EGV99122_1 or EGW03894_1 or EGW03088_1 or EGW10673_1 or EGV95494_1 or EGV97335_1 or EGV97799_1.
- Aldophosphamide + NADH + H+ ⇌ Alcophosphamide + NAD+ in the cytoplasmic. Aldophosphamide + NADH + H+ <=> Alcophosphamide + NAD+ (EC 1.1.1.1), encoded by EGW03288_1 or EGW12439_1 or EGW14413_1 or EGW15111_1 or EGV91949_1 or EGW15117_1 or EGW03289_1.
- Carbamazepine + NADPH + Oxygen + H+ ⇌ NADP+ + H2O + Carbamazepine-10,11-epoxide in the cytoplasmic. Carbamazepine + NADPH + H+ + Oxygen <=> Carbamazepine-10,11-epoxide + NADP+ + H2O (EC 1.14.14.1), encoded by EGV95493_1 or EGW12186_1 or EGW14815_1 or EGW06426_1 or EGV99122_1 or EGW14144_1 or EGW12472_1 or EGV95173_1 or EGV95494_1 or EGW12122_1 or EGV99123_1 or EGW10677_1 or EGW04815_1 or EGW06423_1 or EGW14145_1 or EGW02827_1 or EGV94226_1 or EGW12817_1 or EGW03894_1 or EGW04178_1 or EGV95895_1 or EGW06424_1 or EGV95172_1 or EGV93386_1 or EGV96296_1 or EGW10674_1 or EGV97526_1 or EGV95174_1 or EGW06420_1 or EGW14816_1 or EGW12818_1 or EGW03088_1 or EGW12120_1 or EGW12121_1 or EGV97799_1 or EGV95894_1 or EGW10545_1 or EGW10673_1 or EGV95491_1 or EGV93515_1 or EGV97335_1 or EGW13195_1 or EGW10676_1 or EGV95893_1 or EGW10542_1 or EGV95492_1 or EGV97337_1 or EGW12471_1 or EGW06425_1 or EGW04814_1 or EGV95175_1 or EGW10678_1 or EGW10540_1 or EGV99309_1 or EGW07350_1 or EGW10675_1 or EGV95496_1 or EGW02098_1 or EGW10541_1 or EGW06422_1 or EGW13565_1 or EGW02097_1 or EGW15275_1.
- NADPH + Oxygen + Tamoxifen + H+ ⇌ NADP+ + Hydroxytamoxifen + H2O in the cytoplasmic. Tamoxifen + NADPH + Oxygen + H+ <=> Hydroxytamoxifen + NADP+ + H2O (EC 1.14.14.1), encoded by EGW10673_1 or EGV95173_1 or EGW10545_1 or EGV95895_1 or EGW06426_1 or EGV95172_1 or EGV97526_1 or EGW14145_1 or EGV95496_1 or EGW13565_1 or EGW12818_1 or EGW14144_1 or EGW06422_1 or EGW14816_1 or EGW10540_1 or EGW14815_1 or EGW06425_1 or EGW10675_1 or EGW12122_1 or EGV99123_1 or EGW12472_1 or EGV95175_1 or EGV95894_1 or EGW10542_1 or EGW06424_1 or EGW12120_1 or EGV96296_1 or EGW04815_1 or EGW02827_1 or EGW10541_1 or EGV95491_1 or EGW13195_1 or EGW12121_1 or EGV97799_1 or EGV97337_1 or EGV99309_1 or EGW02098_1 or EGW10678_1 or EGV95174_1 or EGW10676_1 or EGW12817_1 or EGV99122_1 or EGV95492_1 or EGW15275_1 or EGV95494_1 or EGW04814_1 or EGV93386_1 or EGW07350_1 or EGW03088_1 or EGW03894_1 or EGW06420_1 or EGV95493_1 or EGW12186_1 or EGW04178_1 or EGW02097_1 or EGV93515_1 or EGV97335_1 or EGW10677_1 or EGW12471_1 or EGV94226_1 or EGW06423_1 or EGW10674_1 or EGV95893_1.
- Lidocaine ⇌ Monoethylglycinexylidide in the cytoplasmic. Lidocaine <=> Monoethylglycinexylidide (EC 1.14.14.1), encoded by EGW12121_1 or EGW10673_1 or EGV95175_1 or EGW06426_1 or EGW06420_1 or EGW02097_1 or EGV95173_1 or EGV95494_1 or EGW03894_1 or EGW10676_1 or EGV95492_1 or EGV99122_1 or EGW12471_1 or EGW06423_1 or EGV97335_1 or EGW12818_1 or EGW14815_1 or EGV95496_1 or EGW04178_1 or EGW15275_1 or EGV95894_1 or EGW07350_1 or EGW10545_1 or EGW12186_1 or EGW06425_1 or EGW06424_1 or EGV97337_1 or EGV97526_1 or EGV96296_1 or EGW10674_1 or EGW10675_1 or EGW12120_1 or EGV95491_1 or EGW12472_1 or EGW14145_1 or EGV95174_1 or EGW14816_1 or EGW10678_1 or EGV97799_1 or EGW13565_1 or EGW04815_1 or EGW02827_1 or EGW13195_1 or EGV95172_1 or EGW06422_1 or EGW10541_1 or EGV95895_1 or EGV99123_1 or EGW03088_1 or EGV95493_1 or EGW10540_1 or EGV99309_1 or EGW10542_1 or EGW02098_1 or EGW12122_1 or EGW12817_1 or EGW14144_1 or EGV93515_1 or EGV93386_1 or EGW10677_1 or EGV95893_1 or EGW04814_1 or EGV94226_1.
- H2O + Monoethylglycinexylidide ⇌ 2,6-Dimethylaniline + N-Ethylglycine in the cytoplasmic. Monoethylglycinexylidide + H2O <=> 2,6-Dimethylaniline + N-Ethylglycine (EC 3.1.1.1), encoded by EGW09802_1 or EGW09803_1 or EGW00046_1 or EGW11230_1 or EGW11231_1 or EGV97341_1 or EGW11232_1 or EGW14864_1 or EGV97340_1 or EGW09807_1 or EGW11236_1 or EGV97338_1 or EGW11228_1 or EGV97019_1 or EGW09806_1 or EGW00045_1 or EGW11229_1 or EGW11233_1 or EGW14862_1 or EGW11237_1 or EGV97339_1 or EGV97020_1 or EGV97018_1 or EGW14861_1 or EGV97342_1.
- H2O + Lidocaine ⇌ 2,6-Dimethylaniline + N,N-Diethylglycine in the cytoplasmic. Lidocaine + H2O <=> 2,6-Dimethylaniline + N,N-Diethylglycine (EC 3.1.1.1), encoded by EGW11228_1 or EGW14864_1 or EGW09807_1 or EGW11231_1 or EGW11237_1 or EGV97338_1 or EGW11229_1 or EGV97339_1 or EGW09803_1 or EGW11236_1 or EGV97019_1 or EGW14861_1 or EGV97342_1 or EGW11233_1 or EGV97341_1 or EGV97340_1 or EGV97018_1 or EGW00045_1 or EGW11232_1 or EGW14862_1 or EGW00046_1 or EGW09802_1 or EGW11230_1 or EGW09806_1 or EGV97020_1.
- Carbamazepine + H+ + NADPH + Oxygen ⇌ H2O + NADP+ + Carbamazepine-10,11-epoxide in the nuclear. Carbamazepine + NADPH + H+ + Oxygen <=> Carbamazepine-10,11-epoxide + NADP+ + H2O (EC 1.14.14.1), encoded by EGW10542_1 or EGV95491_1 or EGW12120_1 or EGW06424_1 or EGW10676_1 or EGV95492_1 or EGW03894_1 or EGW04815_1 or EGW06426_1 or EGW12818_1 or EGV95496_1 or EGW07350_1 or EGV97799_1 or EGW14145_1 or EGV97335_1 or EGW15275_1 or EGV94226_1 or EGW10545_1 or EGW13565_1 or EGW10678_1 or EGW12121_1 or EGV97337_1 or EGW06423_1 or EGW12471_1 or EGV95174_1 or EGV93386_1 or EGV99309_1 or EGV96296_1 or EGW14144_1 or EGV99122_1 or EGW04178_1 or EGW12122_1 or EGV95894_1 or EGW12186_1 or EGV95893_1 or EGW06420_1 or EGV95172_1 or EGV95175_1 or EGV99123_1 or EGV93515_1 or EGW03088_1 or EGW06422_1 or EGW12472_1 or EGW10677_1 or EGV97526_1 or EGW02098_1 or EGW04814_1 or EGW10540_1 or EGW13195_1 or EGW06425_1 or EGV95895_1 or EGW02827_1 or EGW14815_1 or EGV95493_1 or EGW10674_1 or EGV95173_1 or EGW10675_1 or EGW02097_1 or EGW10541_1 or EGW12817_1 or EGW10673_1 or EGV95494_1 or EGW14816_1.
- Ifosfamide ⇌ Dechloroethylcyclophosphamide + Chloroacetaldehyde in the nuclear. Ifosfamide <=> Dechloroethylcyclophosphamide + Chloroacetaldehyde (EC 1.14.14.1), encoded by EGW14144_1 or EGW14815_1 or EGW12818_1 or EGW06424_1 or EGV96296_1 or EGW02827_1 or EGW13195_1 or EGW12817_1 or EGW12121_1 or EGW07350_1 or EGV99123_1 or EGV97526_1 or EGW10675_1 or EGV95496_1 or EGW10541_1 or EGW03894_1 or EGW04815_1 or EGW12122_1 or EGW02098_1 or EGW10673_1 or EGW10677_1 or EGV95893_1 or EGW10678_1 or EGW14816_1 or EGV95894_1 or EGV99309_1 or EGW10540_1 or EGV97337_1 or EGV95895_1 or EGW06422_1 or EGW15275_1 or EGW12471_1 or EGV95492_1 or EGV94226_1 or EGW06425_1 or EGV95493_1 or EGW10676_1 or EGW06426_1 or EGW10674_1 or EGV95174_1 or EGV93515_1 or EGW10542_1 or EGW14145_1 or EGW12472_1 or EGV95491_1 or EGW04178_1 or EGW02097_1 or EGV95175_1 or EGW12186_1 or EGW06420_1 or EGW06423_1 or EGV95172_1 or EGV97335_1 or EGW04814_1 or EGW13565_1 or EGV93386_1 or EGV97799_1 or EGW10545_1 or EGV95494_1 or EGV99122_1 or EGV95173_1 or EGW03088_1 or EGW12120_1.
- Ifosfamide ⇌ 2-Dechloroethylifosfamide + Chloroacetaldehyde in the nuclear. Ifosfamide <=> 2-Dechloroethylifosfamide + Chloroacetaldehyde (EC 1.14.14.1), encoded by EGV95174_1 or EGW13565_1 or EGW06426_1 or EGW12471_1 or EGV95172_1 or EGW10677_1 or EGV93386_1 or EGW14145_1 or EGV95491_1 or EGV97526_1 or EGW10674_1 or EGW12121_1 or EGW04178_1 or EGV95895_1 or EGV97337_1 or EGW12122_1 or EGW10676_1 or EGW12186_1 or EGW03894_1 or EGW06422_1 or EGW12472_1 or EGW14816_1 or EGV97799_1 or EGV95492_1 or EGV93515_1 or EGW10545_1 or EGW13195_1 or EGW02098_1 or EGW07350_1 or EGV95894_1 or EGV99309_1 or EGW10673_1 or EGW14144_1 or EGW14815_1 or EGW12818_1 or EGW04814_1 or EGW02827_1 or EGW15275_1 or EGW12817_1 or EGV95494_1 or EGW03088_1 or EGW10541_1 or EGV95493_1 or EGW10540_1 or EGV95496_1 or EGW12120_1 or EGV95893_1 or EGV99123_1 or EGW10678_1 or EGV97335_1 or EGW06423_1 or EGW06425_1 or EGV95175_1 or EGW02097_1 or EGW04815_1 or EGV99122_1 or EGV95173_1 or EGV96296_1 or EGW10675_1 or EGW06424_1 or EGW06420_1 or EGV94226_1 or EGW10542_1.
- NADPH + Oxygen + N-Desmethyltamoxifen + H+ ⇌ NADP+ + Endoxifen + H2O in the cytoplasmic. N-Desmethyltamoxifen + NADPH + Oxygen + H+ <=> Endoxifen + NADP+ + H2O (EC 1.14.14.1), encoded by EGV95893_1 or EGV95894_1 or EGW10676_1 or EGW12472_1 or EGW12818_1 or EGW06426_1 or EGW14816_1 or EGW10541_1 or EGW10542_1 or EGV95895_1 or EGV96296_1 or EGW12817_1 or EGV95172_1 or EGW04815_1 or EGW10540_1 or EGW06422_1 or EGW14815_1 or EGV95175_1 or EGW02827_1 or EGW02098_1 or EGW06420_1 or EGV97337_1 or EGV99122_1 or EGW06424_1 or EGV93386_1 or EGW04178_1 or EGV95173_1 or EGW10545_1 or EGW12121_1 or EGW12471_1 or EGV99309_1 or EGW14144_1 or EGV99123_1 or EGW12186_1 or EGW06425_1 or EGW02097_1 or EGW10674_1 or EGV95496_1 or EGV95174_1 or EGV97799_1 or EGW12120_1 or EGW10678_1 or EGV94226_1 or EGW12122_1 or EGV95492_1 or EGW06423_1 or EGV97526_1 or EGW10675_1 or EGW13565_1 or EGW15275_1 or EGW13195_1 or EGW03088_1 or EGV95493_1 or EGV95494_1 or EGV97335_1 or EGW04814_1 or EGV93515_1 or EGW10673_1 or EGV95491_1 or EGW14145_1 or EGW07350_1 or EGW10677_1 or EGW03894_1.
- Glutathione + Aldophosphamide ⇌ H2O + 4-Glutathionyl cyclophosphamide in the mitochondria. Aldophosphamide + Glutathione <=> 4-Glutathionyl cyclophosphamide + H2O (EC 2.5.1.18), encoded by EGW04469_1 or EGW05930_1 or EGW12155_1 or EGW12783_1 or EGW12156_1 or EGV91649_1 or EGW12784_1 or EGW07643_1 or EGW02408_1 or EGW04468_1 or EGW12153_1 or EGW12782_1 or EGV93987_1 or EGV96904_1 or EGW13751_1 or EGW06601_1 or EGW14572_1 or EGW12154_1 or EGW12369_1 or EGV93988_1 or EGW04470_1 or EGW07644_1 or EGW12370_1 or EGV91940_1 or EGW07519_1 or EGW15146_1 or EGW13749_1.
- 2-Phenyl-1,3-propanediol monocarbamate + NAD+ ⇌ 3-Carbamoyl-2-phenylpropionaldehyde + NADH + H+ in the cytoplasmic. 2-Phenyl-1,3-propanediol monocarbamate + NAD+ <=> 3-Carbamoyl-2-phenylpropionaldehyde + NADH + H+ (EC 1.1.1.1), encoded by EGW15111_1 or EGV91949_1 or EGW03289_1 or EGW12439_1 or EGW03288_1 or EGW15117_1 or EGW14413_1.
- UDP-glucuronate + Morphine ⇌ Morphine-6-glucuronide + UDP in the extracellular. Morphine + UDP-glucuronate <=> Morphine-6-glucuronide + UDP (EC 2.4.1.17), encoded by EGW12012_1 or EGW00191_1 or EGW05318_1 or EGW12011_1 or EGW05453_1 or EGW06540_1 or EGW12010_1 or EGV91482_1 or EGW05451_1 or EGW13602_1 or EGW05452_1.
- [Oxidized NADPH---hemoprotein reductase] + Morphine + Formaldehyde + H2O ⇌ Oxygen + Codeine + [Reduced NADPH---hemoprotein reductase] in the cytoplasmic. Morphine + [Oxidized NADPH---hemoprotein reductase] + Formaldehyde + H2O <=> Codeine + [Reduced NADPH---hemoprotein reductase] + Oxygen (EC 1.14.14.1), encoded by EGV97335_1 or EGV95494_1 or EGW03088_1 or EGW14816_1 or EGV95496_1 or EGW14815_1 or EGV97337_1 or EGV94226_1 or EGW06426_1 or EGW02827_1 or EGW10673_1 or EGW10540_1 or EGW14145_1 or EGW04814_1 or EGV93386_1 or EGW12472_1 or EGW15275_1 or EGW10674_1 or EGW12120_1 or EGW02097_1 or EGV99309_1 or EGW02098_1 or EGV95172_1 or EGV95173_1 or EGW10545_1 or EGV93515_1 or EGW13195_1 or EGW10676_1 or EGW10675_1 or EGW12817_1 or EGW13565_1 or EGV95175_1 or EGW06420_1 or EGW12122_1 or EGW14144_1 or EGW06425_1 or EGW06424_1 or EGV97799_1 or EGV95493_1 or EGW12471_1 or EGV96296_1 or EGW03894_1 or EGV95174_1 or EGW06423_1 or EGW10542_1 or EGV95492_1 or EGV97526_1 or EGV95893_1 or EGW10677_1 or EGV95895_1 or EGW12186_1 or EGV99122_1 or EGV99123_1 or EGW07350_1 or EGW12121_1 or EGV95491_1 or EGW06422_1 or EGV95894_1 or EGW10678_1 or EGW12818_1 or EGW04178_1 or EGW04815_1 or EGW10541_1.
- Oxygen + Morphine + [Reduced NADPH---hemoprotein reductase] ⇌ [Oxidized NADPH---hemoprotein reductase] + Normorphine + Formaldehyde + H2O in the cytoplasmic. Morphine + [Reduced NADPH---hemoprotein reductase] + Oxygen <=> Normorphine + Formaldehyde + [Oxidized NADPH---hemoprotein reductase] + H2O (EC 1.14.14.1), encoded by EGV95491_1 or EGV97799_1 or EGW04814_1 or EGW06422_1 or EGW13565_1 or EGV95895_1 or EGV96296_1 or EGW10678_1 or EGV93386_1 or EGW10673_1 or EGW12818_1 or EGV94226_1 or EGV95492_1 or EGW13195_1 or EGV95494_1 or EGW12472_1 or EGW12121_1 or EGV93515_1 or EGV99123_1 or EGW10541_1 or EGW06423_1 or EGW06424_1 or EGW10674_1 or EGW04815_1 or EGV95174_1 or EGV97335_1 or EGV95893_1 or EGW14815_1 or EGV95175_1 or EGW03894_1 or EGW04178_1 or EGW12186_1 or EGW12471_1 or EGW10542_1 or EGV97526_1 or EGW12122_1 or EGW12817_1 or EGW10676_1 or EGV97337_1 or EGW02827_1 or EGW15275_1 or EGW06425_1 or EGV95496_1 or EGV95172_1 or EGW10540_1 or EGW02097_1 or EGW06426_1 or EGW07350_1 or EGW14816_1 or EGW02098_1 or EGV99309_1 or EGW12120_1 or EGW03088_1 or EGW06420_1 or EGV99122_1 or EGV95493_1 or EGW10545_1 or EGV95894_1 or EGW10675_1 or EGW14144_1 or EGV95173_1 or EGW10677_1 or EGW14145_1.
- UDP-glucuronate + Codeine ⇌ UDP + Codeine-6-glucuronide in the cytoplasmic. UDP-glucuronate + Codeine <=> UDP + Codeine-6-glucuronide (EC 2.4.1.17), encoded by EGW05453_1 or EGW12011_1 or EGW05318_1 or EGW05452_1 or EGW12012_1 or EGW13602_1 or EGW06540_1 or EGW12010_1 or EGW00191_1 or EGW05451_1 or EGV91482_1.
- [Oxidized NADPH---hemoprotein reductase] + H2O + Morphine + Formaldehyde ⇌ [Reduced NADPH---hemoprotein reductase] + Codeine + Oxygen in the nuclear. Morphine + [Oxidized NADPH---hemoprotein reductase] + Formaldehyde + H2O <=> Codeine + [Reduced NADPH---hemoprotein reductase] + Oxygen (EC 1.14.14.1), encoded by EGW12186_1 or EGV95494_1 or EGV97799_1 or EGW15275_1 or EGW12472_1 or EGW04814_1 or EGW14144_1 or EGW03894_1 or EGV97335_1 or EGV95174_1 or EGV93515_1 or EGV95173_1 or EGV95491_1 or EGW12471_1 or EGV95496_1 or EGW10676_1 or EGW02827_1 or EGW12121_1 or EGW04178_1 or EGV95894_1 or EGW10678_1 or EGW10545_1 or EGV97526_1 or EGV95493_1 or EGW10675_1 or EGV95172_1 or EGV95492_1 or EGW12122_1 or EGV95175_1 or EGW06420_1 or EGW06426_1 or EGW06422_1 or EGW12817_1 or EGV95893_1 or EGW02097_1 or EGW02098_1 or EGW10673_1 or EGV95895_1 or EGV94226_1 or EGW13565_1 or EGV99122_1 or EGW10677_1 or EGW10542_1 or EGW14145_1 or EGW06423_1 or EGV99123_1 or EGW13195_1 or EGV93386_1 or EGW10540_1 or EGW06424_1 or EGV96296_1 or EGW14815_1 or EGV97337_1 or EGW07350_1 or EGW06425_1 or EGW12818_1 or EGW12120_1 or EGW04815_1 or EGW10541_1 or EGW10674_1 or EGW03088_1 or EGW14816_1 or EGV99309_1.
- [Reduced NADPH---hemoprotein reductase] + Morphine + Oxygen ⇌ Normorphine + [Oxidized NADPH---hemoprotein reductase] + H2O + Formaldehyde in the nuclear. Morphine + [Reduced NADPH---hemoprotein reductase] + Oxygen <=> Normorphine + Formaldehyde + [Oxidized NADPH---hemoprotein reductase] + H2O (EC 1.14.14.1), encoded by EGV93386_1 or EGV95173_1 or EGV95491_1 or EGW10677_1 or EGV95174_1 or EGW10676_1 or EGW04178_1 or EGW10678_1 or EGV97337_1 or EGW06423_1 or EGW10675_1 or EGW13195_1 or EGV97335_1 or EGW14816_1 or EGW10540_1 or EGV94226_1 or EGV95494_1 or EGV95893_1 or EGV95895_1 or EGW06422_1 or EGW06420_1 or EGV95175_1 or EGW10542_1 or EGV99122_1 or EGV99123_1 or EGW12817_1 or EGW12186_1 or EGW03088_1 or EGW02097_1 or EGV97526_1 or EGW02098_1 or EGW12120_1 or EGW12122_1 or EGW10674_1 or EGW15275_1 or EGV93515_1 or EGV95496_1 or EGV96296_1 or EGW13565_1 or EGW06424_1 or EGW06425_1 or EGW10545_1 or EGW12818_1 or EGW14144_1 or EGV99309_1 or EGW03894_1 or EGW07350_1 or EGW14145_1 or EGW12471_1 or EGW06426_1 or EGV95493_1 or EGV95172_1 or EGW10673_1 or EGW12121_1 or EGV95894_1 or EGW10541_1 or EGW12472_1 or EGW04815_1 or EGV95492_1 or EGV97799_1 or EGW14815_1 or EGW02827_1 or EGW04814_1.

Genes: EGW12011_1, EGW00191_1, EGW05451_1, EGW13602_1, EGV91482_1, EGW05453_1, EGW12010_1, EGW06540_1, EGW05318_1, EGW05452_1, EGW12012_1, EGV97335_1, EGV95494_1, EGW03088_1, EGW14816_1, EGV95496_1, EGW14815_1, EGV97337_1, EGV94226_1, EGW06426_1, EGW02827_1, EGW10673_1, EGW10540_1, EGW14145_1, EGW04814_1, EGV93386_1, EGW12472_1, EGW15275_1, EGW10674_1, EGW12120_1, EGW02097_1, EGV99309_1, EGW02098_1, EGV95172_1, EGV95173_1, EGW10545_1, EGV93515_1, EGW13195_1, EGW10676_1, EGW10675_1, EGW12817_1, EGW13565_1, EGV95175_1, EGW06420_1, EGW12122_1, EGW14144_1, EGW06425_1, EGW06424_1, EGV97799_1, EGV95493_1, EGW12471_1, EGV96296_1, EGW03894_1, EGV95174_1, EGW06423_1, EGW10542_1, EGV95492_1, EGV97526_1, EGV95893_1, EGW10677_1, EGV95895_1, EGW12186_1, EGV99122_1, EGV99123_1, EGW07350_1, EGW12121_1, EGV95491_1, EGW06422_1, EGV95894_1, EGW10678_1, EGW12818_1, EGW04178_1, EGW04815_1, EGW10541_1, EGW03288_1, EGV91949_1, EGW03289_1, EGW15117_1, EGW12439_1, EGW15111_1, EGW14413_1, EGW14572_1, EGW06601_1, EGV91649_1, EGW12154_1, EGW12153_1, EGW04469_1, EGW12156_1, EGW04470_1, EGW05930_1, EGV91940_1, EGW15146_1, EGW12370_1, EGW13751_1, EGV93987_1, EGW12783_1, EGW12784_1, EGW07643_1, EGW07519_1, EGW12369_1, EGV93988_1, EGW07644_1, EGW02408_1, EGV96904_1, EGW12782_1, EGW04468_1, EGW13749_1, EGW12155_1, EGW09227_1, EGW10324_1, EGW03295_1, EGW10326_1, EGW03294_1, EGV97091_1, EGV97092_1, EGW09802_1, EGW09803_1, EGW00046_1, EGW11230_1, EGW11231_1, EGV97341_1, EGW11232_1, EGW14864_1, EGV97340_1, EGW09807_1, EGW11236_1, EGV97338_1, EGW11228_1, EGV97019_1, EGW09806_1, EGW00045_1, EGW11229_1, EGW11233_1, EGW14862_1, EGW11237_1, EGV97339_1, EGV97020_1, EGV97018_1, EGW14861_1, EGV97342_1, EGW09293_1, EGV99451_1, EGW11978_1, EGW11977_1, EGV99450_1, EGV92176_1